Pentose phosphate pathway in an organism or community that the file does not name
Subsystem of MEint3163 (celawson87/reverseEcology), a genome-scale metabolic model of an organism or community that the file does not name. It holds 5 reactions and 5 genes.
The model file names no subsystems; reactions are grouped by the subsystem or pathway that their identifiers have in BiGG, VMH, KEGG or MetaCyc, so a group may be only a fragment of its pathway.

1. Sedoheptulose-7-phosphate:D-glyceraldehyde-3-phosphate (rxn01200_c), EC 2.2.1.1
   Glyceraldehyde3-phosphate + Sedoheptulose7-phosphate <-> ribose-5-phosphate + D-Xylulose5-phosphate  (cytosol)
   Genes: MEint3163_CDS_3652

2. ATP:D-ribose-5-phosphate pyrophosphotransferase (rxn00770_c), EC 2.7.6.1
   ATP + ribose-5-phosphate <-> AMP + PRPP  (cytosol)
   Genes: MEint3163_CDS_2932

3. D-Ribose-5-phosphate ketol-isomerase (rxn00777_c), EC 5.3.1.6
   ribose-5-phosphate <-> D-Ribulose5-phosphate  (cytosol)
   Genes: MEint3163_CDS_3548

4. D-Ribulose-5-phosphate 3-epimerase (rxn01116_c), EC 5.1.3.1
   D-Ribulose5-phosphate <-> D-Xylulose5-phosphate  (cytosol)
   Genes: MEint3163_CDS_2265

5. Sedoheptulose-7-phosphate:D-glyceraldehyde-3-phosphate (rxn01333_c), EC 2.2.1.2
   Glyceraldehyde3-phosphate + Sedoheptulose7-phosphate <-> D-fructose-6-phosphate + D-Erythrose4-phosphate  (cytosol)
   Genes: MEint3163_CDS_3651